One subsystem of Path2Models BMID000000141391, a genome-scale metabolic model of Rhodobacter capsulatus (strain ATCC BAA-309 / NBRC 16581 / SB1003): 2 reactions and 8 genes.
The model assigns no subsystems; reactions are grouped by the KEGG pathway of their KEGG reaction, so a group may be only a fragment of its pathway. Arrows are two-way because the pipeline did not curate directions.

reaction | equation | compartment | EC | gene rule | PMID
L-tyrosine:2-oxoglutarate aminotransferase | 2-oxoglutarate + L-tyrosine zwitterion <=> 3-(4-hydroxyphenyl)pyruvate + L-glutamate | intracellular | 2.6.1.1, 2.6.1.5, 2.6.1.57, 2.6.1.9 | RCAP_RS07285 or RCAP_RS13260 or hisC or RCAP_RS15360 or RCAP_RS16735 or MetaCyc_GJIY_3432_MONOMER | -
Prephenate:NAD+ oxidoreductase(decarboxylating) | prephenate + NAD(+) <=> NADH(2-) + CO(2) + 3-(4-hydroxyphenyl)pyruvate | intracellular | 1.3.1.12, 1.3.1.43, 1.3.1.52 | RCAP_RS14735 or MetaCyc_GJIY_3022_MONOMER | -

Subsystem: Novobiocin biosynthesis